Inositol phosphate metabolism in Vibrio cholerae O1 biovar El Tor str N16961
Subsystem of AGORA2 Vibrio cholerae O1 biovar El Tor str N16961, a genome-scale metabolic model of Vibrio cholerae O1 biovar El Tor str N16961, version 2.01. It holds 3 reactions and 1 gene.

1. Myo-Inositol 1-Phosphatase, EC 3.1.3.25
   H2O + 1D-myo-inositol 1-phosphate(2-) -> myo-inositol + phosphate  (cytosol)
   Genes: VC0745

2. Myo-Inositol 3-Phosphatase, EC 3.1.3.25
   H2O + 1D-myo-inositol 3-phosphate(2-) -> myo-inositol + phosphate  (cytosol)
   Genes: VC0745

3. Myo-Inositol 4-Phosphatase, EC 3.1.3.25
   H2O + 1D-myo-inositol 4-phosphate(2-) -> myo-inositol + phosphate  (cytosol)
   Genes: VC0745